Transport, Outer Membrane in Corynebacterium glucuronolyticum DSM 44120
Subsystem of EMBL GEMs Corynebacterium glucuronolyticum DSM 44120, a genome-scale metabolic model of Corynebacterium glucuronolyticum DSM 44120. It holds 7 reactions.
The model file names no subsystems; reactions are grouped by the subsystem or pathway that their identifiers have in BiGG, VMH, KEGG or MetaCyc, so a group may be only a fragment of its pathway.

- 3-Oxoadipate [extracellular space] ⇌ 3-Oxoadipate [periplasm]. 3OXOADPt LPAREN ex RPAREN, no gene assigned.
- Fe-enterobactin [extracellular space] + H+ [periplasm] → H+ [cytosol] + Fe-enterobactin [periplasm]. Fe-enterobactin transport via ton system (extracellular), no gene assigned.
- Hexadecanoate (n-C16:0) [extracellular space] → Hexadecanoate (n-C16:0) [periplasm]. Hexadecanoate transport via facilitated irreversible diffusion (extracellular to periplasm), no gene assigned.
- 4-Hydroxyphenylacetate [extracellular space] ⇌ 4-Hydroxyphenylacetate [periplasm]. 4-hydroxyphenylacetate transport via diffusion (extracellular to periplasm), no gene assigned.
- Protoheme [periplasm] → Protoheme [extracellular space]. Protoheme transport irreversible out via diffusion (periplasm to extracellular), no gene assigned.
- H+ [periplasm] + Salmochelin-S4-Fe-III [extracellular space] → H+ [cytosol] + Salmochelin-S4-Fe-III [periplasm]. Salmochelin S4 Fe III transport via ton system extracellular, no gene assigned.
- Vanillate [extracellular space] ⇌ Vanillate [periplasm]. Vanillate transport via diffusion  extracellular to periplasm, no gene assigned.